One subsystem of AGORA2 Staphylococcus aureus subsp aureus C101, a genome-scale metabolic model of Staphylococcus aureus subsp aureus C101, version 2.01: 10 reactions and 10 genes.

- L-Glutamate 1-semialdehyde ⇌ 5-Amino-4-oxopentanoate in the cytosol. glutamate-1-semialdehyde aminotransferase (EC 5.4.3.8), encoded by SARG_RS13235 or SARG_RS14335.
- 2 5-Amino-4-oxopentanoate → 2 H2O + H+ + Porphobilinogen in the cytosol. Porphobilinogen Synthase (EC 4.2.1.24), encoded by SARG_RS13240.
- H2O + 4 Porphobilinogen → Hydroxymethylbilane + 4 Ammonium in the cytosol. Hydroxymethylbilane Synthase (EC 2.5.1.61, 4.3.1.8), encoded by SARG_RS13250.
- Hydroxymethylbilane → H2O + Uroporphyrinogen III in the cytosol. Uroporphyrinogen-Iii Synthase (EC 4.2.1.75), encoded by SARG_RS13245.
- 4 H+ + Uroporphyrinogen III → 4 CO2 + Coproporphyrinogen III in the cytosol. Uroporphyrinogen Decarboxylase (Uroporphyrinogen Iii) (EC 4.1.1.37), encoded by SARG_RS14060.
- Coproporphyrinogen III + 2 H+ + O2 → 2 CO2 + 2 H2O + Protoporphyrinogen IX in the cytosol. Coproporphyrinogen Oxidase (O2 Required) (EC 1.3.3.3), encoded by SARG_RS12890.
- 3 O2 + 2 Protoporphyrinogen IX → 6 H2O + 2 Protoporphyrin in the cytosol. protoporphyrin hydrolase (EC 1.3.3.4), encoded by SARG_RS14050.
- Fe2+ + Protoporphyrin → 2 H+ + Protoheme in the cytosol. Ferrochelatase, Cytosol, encoded by SARG_RS14055.
- Farnesyl diphosphate + H2O + Protoheme → Heme O + Diphosphate in the cytosol. Heme O synthase (EC 2.5.1.-), encoded by SARG_RS10230.
- UroporphyrinogenI + 4 H+ → 4 CO2 + Coproporphyrinogen I in the cytosol. uroporphyrinogen decarboxylase (uroporphyrinogen I) (EC 4.1.1.37), encoded by SARG_RS14060.

Subsystem: Heme synthesis